A KEGG organism pathway
Organism: Citrobacter sp. XT1-2-2 (Prokaryotes > Bacteria > Enterobacteria > Citrobacter)
Projected from a reference pathway through KEGG orthologs, so not all of it need apply to this organism.
Only part of this genome's gene assignments is listed here.

Reaction sequence 1 (genes listed for only part of it)
Step 1: Pyruvate => (R)-2-Methylmalate. Reaction R07399.
Step 2: (R)-2-Methylmalate <=> 2-Methylmaleate. (R)-2-Methylmalate <=> 2-Methylmaleate + H2O (R03896, EC 4.2.1.35). Catalysed by 3-isopropylmalate/(R)-2-methylmalate dehydratase large subunit: leuC (M4I31_19795); 3-isopropylmalate/(R)-2-methylmalate dehydratase small subunit: leuD (M4I31_19800).
Step 3: 2-Methylmaleate <=> D-erythro-3-Methylmalate. 2-Methylmaleate + H2O <=> D-erythro-3-Methylmalate (R03898, EC 4.2.1.35). Catalysed by 3-isopropylmalate/(R)-2-methylmalate dehydratase large subunit: leuC; 3-isopropylmalate/(R)-2-methylmalate dehydratase small subunit: leuD.
Step 4: D-erythro-3-Methylmalate <=> 2-Oxobutanoate. 2-Oxobutanoate + CO2 + NADH + H+ <=> D-erythro-3-Methylmalate + NAD+ (R00994, EC 1.1.1.85). Catalysed by 3-isopropylmalate dehydrogenase: leuB (M4I31_19790).

Further reactions
  Pyruvate => (S)-2-Acetolactate. (S)-2-Acetolactate + CO2 <=> 2 Pyruvate (R00226, EC 2.2.1.6). Catalysed by acetolactate synthase I/II/III large subunit: ilvB (M4I31_00125), ilvI (M4I31_19770), ilvG (M4I31_23745); acetolactate synthase I/III small subunit: ilvN (M4I31_00130), ilvN (M4I31_19765); acetolactate synthase II small subunit: ilvM (M4I31_23740).
  L-threo-3-Methylaspartate <=> L-Glutamate (R00262, EC 5.4.99.1). Catalysed by methylaspartate mutase sigma subunit: glmS (M4I31_15955); methylaspartate mutase epsilon subunit: M4I31_15965.
  Itaconate <=> Itaconyl-CoA. ATP + Itaconate + CoA <=> ADP + Orthophosphate + Itaconyl-CoA (R02404, EC 6.2.1.5). Catalysed by succinyl-CoA synthetase alpha subunit: sucD (M4I31_16020); succinyl-CoA synthetase beta subunit: sucC (M4I31_16025).
  L-threo-3-Methylaspartate => Mesaconate. L-threo-3-Methylaspartate <=> Mesaconate + Ammonia (R03696, EC 4.3.1.2). Catalysed by methylaspartate ammonia-lyase: M4I31_15970.

This pathway is C5-Branched dibasic acid metabolism - Citrobacter sp. XT1-2-2.
KEGG pathway cix00660
Class: Metabolism > Carbohydrate metabolism
